Organism: Saccharomyces cerevisiae S288C

## Reactions catalysed
CL(14:0/15:0/18:1(11Z)/23:1(9Z)) + Water => Myristic acid + MLCL(0:0/15:0/18:1(11Z)/23:1(9Z))
CL(14:0/15:0/18:1(11Z)/25:0) + Water => Myristic acid + MLCL(0:0/15:0/18:1(11Z)/25:0)
CL(14:0/15:0/18:1(11Z)/25:1(11Z)) + Water => Myristic acid + MLCL(0:0/15:0/18:1(11Z)/25:1(11Z))
CL(14:0/15:0/18:1(11Z)/25:1(9Z)) + Water => Myristic acid + MLCL(0:0/15:0/18:1(11Z)/25:1(9Z))
CL(14:0/15:0/18:1(9Z)/23:1(11Z)) + Water => Myristic acid + MLCL(0:0/15:0/18:1(9Z)/23:1(11Z))
CL(14:0/15:0/18:1(9Z)/23:1(9Z)) + Water => Myristic acid + MLCL(0:0/15:0/18:1(9Z)/23:1(9Z))
CL(14:0/15:0/18:1(9Z)/25:0) + Water => Myristic acid + MLCL(0:0/15:0/18:1(9Z)/25:0)
CL(14:0/15:0/18:1(9Z)/25:1(11Z)) + Water => Myristic acid + MLCL(0:0/15:0/18:1(9Z)/25:1(11Z))
CL(14:0/15:0/18:1(9Z)/25:1(9Z)) + Water => Myristic acid + MLCL(0:0/15:0/18:1(9Z)/25:1(9Z))
CL(14:0/15:0/20:0/23:1(11Z)) + Water => Myristic acid + MLCL(0:0/15:0/20:0/23:1(11Z))
CL(14:0/15:0/20:0/23:1(9Z)) + Water => Myristic acid + MLCL(0:0/15:0/20:0/23:1(9Z))
CL(14:0/15:0/20:1(11Z)/23:1(11Z)) + Water => Myristic acid + MLCL(0:0/15:0/20:1(11Z)/23:1(11Z))
CL(14:0/15:0/20:1(11Z)/23:1(9Z)) + Water => Myristic acid + MLCL(0:0/15:0/20:1(11Z)/23:1(9Z))
CL(14:0/15:0/20:1(13Z)/23:1(11Z)) + Water => Myristic acid + MLCL(0:0/15:0/20:1(13Z)/23:1(11Z))
CL(14:0/15:0/20:1(13Z)/23:1(9Z)) + Water => Myristic acid + MLCL(0:0/15:0/20:1(13Z)/23:1(9Z))
CL(14:0/15:1(11Z)/15:1(11Z)/16:0) + Water => Myristic acid + MLCL(0:0/15:1(11Z)/15:1(11Z)/16:0)
CL(14:0/15:1(11Z)/15:1(11Z)/16:1(11Z)) + Water => Myristic acid + MLCL(0:0/15:1(11Z)/15:1(11Z)/16:1(11Z))
CL(14:0/15:1(11Z)/15:1(11Z)/16:1(9Z)) + Water => Myristic acid + MLCL(0:0/15:1(11Z)/15:1(11Z)/16:1(9Z))
CL(14:0/15:1(11Z)/15:1(11Z)/18:0) + Water => Myristic acid + MLCL(0:0/15:1(11Z)/15:1(11Z)/18:0)
CL(14:0/15:1(11Z)/15:1(11Z)/18:1(11Z)) + Water => Myristic acid + MLCL(0:0/15:1(11Z)/15:1(11Z)/18:1(11Z))
CL(14:0/15:1(11Z)/15:1(11Z)/18:1(9Z)) + Water => Myristic acid + MLCL(0:0/15:1(11Z)/15:1(11Z)/18:1(9Z))
CL(14:0/15:1(11Z)/15:1(11Z)/20:0) + Water => Myristic acid + MLCL(0:0/15:1(11Z)/15:1(11Z)/20:0)
CL(14:0/15:1(11Z)/15:1(11Z)/20:1(11Z)) + Water => Myristic acid + MLCL(0:0/15:1(11Z)/15:1(11Z)/20:1(11Z))
CL(14:0/15:1(11Z)/15:1(11Z)/20:1(13Z)) + Water => Myristic acid + MLCL(0:0/15:1(11Z)/15:1(11Z)/20:1(13Z))
CL(14:0/15:1(11Z)/15:1(11Z)/22:0) + Water => Myristic acid + MLCL(0:0/15:1(11Z)/15:1(11Z)/22:0)
CL(14:0/15:1(11Z)/15:1(11Z)/22:1(11Z)) + Water => Myristic acid + MLCL(0:0/15:1(11Z)/15:1(11Z)/22:1(11Z))
CL(14:0/15:1(11Z)/15:1(11Z)/22:1(9Z)) + Water => Myristic acid + MLCL(0:0/15:1(11Z)/15:1(11Z)/22:1(9Z))
CL(14:0/15:1(11Z)/15:1(11Z)/24:0) + Water => Myristic acid + MLCL(0:0/15:1(11Z)/15:1(11Z)/24:0)
CL(14:0/15:1(11Z)/15:1(11Z)/24:1(11Z)) + Water => Myristic acid + MLCL(0:0/15:1(11Z)/15:1(11Z)/24:1(11Z))
CL(14:0/15:1(11Z)/15:1(11Z)/24:1(9Z)) + Water => Myristic acid + MLCL(0:0/15:1(11Z)/15:1(11Z)/24:1(9Z))
CL(14:0/15:1(11Z)/15:1(11Z)/26:0) + Water => Myristic acid + MLCL(0:0/15:1(11Z)/15:1(11Z)/26:0)
CL(14:0/15:1(11Z)/15:1(11Z)/26:1(11Z)) + Water => Myristic acid + MLCL(0:0/15:1(11Z)/15:1(11Z)/26:1(11Z))
CL(14:0/15:1(11Z)/15:1(11Z)/26:1(9Z)) + Water => Myristic acid + MLCL(0:0/15:1(11Z)/15:1(11Z)/26:1(9Z))
CL(14:0/15:1(11Z)/15:1(11Z)/28:0) + Water => Myristic acid + MLCL(0:0/15:1(11Z)/15:1(11Z)/28:0)
CL(14:0/15:1(11Z)/15:1(11Z)/28:1(11Z)) + Water => Myristic acid + MLCL(0:0/15:1(11Z)/15:1(11Z)/28:1(11Z))
CL(14:0/15:1(11Z)/15:1(11Z)/28:1(9Z)) + Water => Myristic acid + MLCL(0:0/15:1(11Z)/15:1(11Z)/28:1(9Z))
CL(14:0/15:1(11Z)/15:1(9Z)/16:0) + Water => Myristic acid + MLCL(0:0/15:1(11Z)/15:1(9Z)/16:0)
CL(14:0/15:1(11Z)/15:1(9Z)/16:1(11Z)) + Water => Myristic acid + MLCL(0:0/15:1(11Z)/15:1(9Z)/16:1(11Z))
CL(14:0/15:1(11Z)/15:1(9Z)/16:1(9Z)) + Water => Myristic acid + MLCL(0:0/15:1(11Z)/15:1(9Z)/16:1(9Z))
CL(14:0/15:1(11Z)/15:1(9Z)/18:0) + Water => Myristic acid + MLCL(0:0/15:1(11Z)/15:1(9Z)/18:0)
CL(14:0/15:1(11Z)/15:1(9Z)/18:1(11Z)) + Water => Myristic acid + MLCL(0:0/15:1(11Z)/15:1(9Z)/18:1(11Z))
CL(14:0/15:1(11Z)/15:1(9Z)/18:1(9Z)) + Water => Myristic acid + MLCL(0:0/15:1(11Z)/15:1(9Z)/18:1(9Z))
CL(14:0/15:1(11Z)/15:1(9Z)/20:0) + Water => Myristic acid + MLCL(0:0/15:1(11Z)/15:1(9Z)/20:0)
CL(14:0/15:1(11Z)/15:1(9Z)/20:1(11Z)) + Water => Myristic acid + MLCL(0:0/15:1(11Z)/15:1(9Z)/20:1(11Z))
CL(14:0/15:1(11Z)/15:1(9Z)/20:1(13Z)) + Water => Myristic acid + MLCL(0:0/15:1(11Z)/15:1(9Z)/20:1(13Z))
CL(14:0/15:1(11Z)/15:1(9Z)/22:0) + Water => Myristic acid + MLCL(0:0/15:1(11Z)/15:1(9Z)/22:0)
CL(14:0/15:1(11Z)/15:1(9Z)/22:1(11Z)) + Water => Myristic acid + MLCL(0:0/15:1(11Z)/15:1(9Z)/22:1(11Z))
CL(14:0/15:1(11Z)/15:1(9Z)/22:1(9Z)) + Water => Myristic acid + MLCL(0:0/15:1(11Z)/15:1(9Z)/22:1(9Z))
CL(14:0/15:1(11Z)/15:1(9Z)/24:0) + Water => Myristic acid + MLCL(0:0/15:1(11Z)/15:1(9Z)/24:0)
CL(14:0/15:1(11Z)/15:1(9Z)/24:1(11Z)) + Water => Myristic acid + MLCL(0:0/15:1(11Z)/15:1(9Z)/24:1(11Z))
CL(14:0/15:1(11Z)/15:1(9Z)/24:1(9Z)) + Water => Myristic acid + MLCL(0:0/15:1(11Z)/15:1(9Z)/24:1(9Z))
CL(14:0/15:1(11Z)/15:1(9Z)/26:0) + Water => Myristic acid + MLCL(0:0/15:1(11Z)/15:1(9Z)/26:0)
CL(14:0/15:1(11Z)/15:1(9Z)/26:1(11Z)) + Water => Myristic acid + MLCL(0:0/15:1(11Z)/15:1(9Z)/26:1(11Z))
CL(14:0/15:1(11Z)/15:1(9Z)/26:1(9Z)) + Water => Myristic acid + MLCL(0:0/15:1(11Z)/15:1(9Z)/26:1(9Z))
CL(14:0/15:1(11Z)/15:1(9Z)/28:0) + Water => Myristic acid + MLCL(0:0/15:1(11Z)/15:1(9Z)/28:0)
CL(14:0/15:1(11Z)/15:1(9Z)/28:1(11Z)) + Water => Myristic acid + MLCL(0:0/15:1(11Z)/15:1(9Z)/28:1(11Z))
CL(14:0/15:1(11Z)/15:1(9Z)/28:1(9Z)) + Water => Myristic acid + MLCL(0:0/15:1(11Z)/15:1(9Z)/28:1(9Z))
CL(14:0/15:1(11Z)/16:0/23:1(11Z)) + Water => Myristic acid + MLCL(0:0/15:1(11Z)/16:0/23:1(11Z))
CL(14:0/15:1(11Z)/16:0/23:1(9Z)) + Water => Myristic acid + MLCL(0:0/15:1(11Z)/16:0/23:1(9Z))
CL(14:0/15:1(11Z)/16:0/25:0) + Water => Myristic acid + MLCL(0:0/15:1(11Z)/16:0/25:0)
CL(14:0/15:1(11Z)/16:0/25:1(11Z)) + Water => Myristic acid + MLCL(0:0/15:1(11Z)/16:0/25:1(11Z))
CL(14:0/15:1(11Z)/16:0/25:1(9Z)) + Water => Myristic acid + MLCL(0:0/15:1(11Z)/16:0/25:1(9Z))
CL(14:0/15:1(11Z)/16:0/27:0) + Water => Myristic acid + MLCL(0:0/15:1(11Z)/16:0/27:0)
CL(14:0/15:1(11Z)/16:0/27:1(11Z)) + Water => Myristic acid + MLCL(0:0/15:1(11Z)/16:0/27:1(11Z))
CL(14:0/15:1(11Z)/16:0/27:1(9Z)) + Water => Myristic acid + MLCL(0:0/15:1(11Z)/16:0/27:1(9Z))
CL(14:0/15:1(11Z)/16:1(11Z)/23:1(11Z)) + Water => Myristic acid + MLCL(0:0/15:1(11Z)/16:1(11Z)/23:1(11Z))
CL(14:0/15:1(11Z)/16:1(11Z)/23:1(9Z)) + Water => Myristic acid + MLCL(0:0/15:1(11Z)/16:1(11Z)/23:1(9Z))
CL(14:0/15:1(11Z)/16:1(11Z)/25:0) + Water => Myristic acid + MLCL(0:0/15:1(11Z)/16:1(11Z)/25:0)
CL(14:0/15:1(11Z)/16:1(11Z)/25:1(11Z)) + Water => Myristic acid + MLCL(0:0/15:1(11Z)/16:1(11Z)/25:1(11Z))
CL(14:0/15:1(11Z)/16:1(11Z)/25:1(9Z)) + Water => Myristic acid + MLCL(0:0/15:1(11Z)/16:1(11Z)/25:1(9Z))
CL(14:0/15:1(11Z)/16:1(11Z)/27:0) + Water => Myristic acid + MLCL(0:0/15:1(11Z)/16:1(11Z)/27:0)
CL(14:0/15:1(11Z)/16:1(11Z)/27:1(11Z)) + Water => Myristic acid + MLCL(0:0/15:1(11Z)/16:1(11Z)/27:1(11Z))
CL(14:0/15:1(11Z)/16:1(11Z)/27:1(9Z)) + Water => Myristic acid + MLCL(0:0/15:1(11Z)/16:1(11Z)/27:1(9Z))
CL(14:0/15:1(11Z)/16:1(9Z)/23:1(11Z)) + Water => Myristic acid + MLCL(0:0/15:1(11Z)/16:1(9Z)/23:1(11Z))
CL(14:0/15:1(11Z)/16:1(9Z)/23:1(9Z)) + Water => Myristic acid + MLCL(0:0/15:1(11Z)/16:1(9Z)/23:1(9Z))
CL(14:0/15:1(11Z)/16:1(9Z)/25:0) + Water => Myristic acid + MLCL(0:0/15:1(11Z)/16:1(9Z)/25:0)
CL(14:0/15:1(11Z)/16:1(9Z)/25:1(11Z)) + Water => Myristic acid + MLCL(0:0/15:1(11Z)/16:1(9Z)/25:1(11Z))
CL(14:0/15:1(11Z)/16:1(9Z)/25:1(9Z)) + Water => Myristic acid + MLCL(0:0/15:1(11Z)/16:1(9Z)/25:1(9Z))
CL(14:0/15:1(11Z)/16:1(9Z)/27:0) + Water => Myristic acid + MLCL(0:0/15:1(11Z)/16:1(9Z)/27:0)
CL(14:0/15:1(11Z)/16:1(9Z)/27:1(11Z)) + Water => Myristic acid + MLCL(0:0/15:1(11Z)/16:1(9Z)/27:1(11Z))
CL(14:0/15:1(11Z)/16:1(9Z)/27:1(9Z)) + Water => Myristic acid + MLCL(0:0/15:1(11Z)/16:1(9Z)/27:1(9Z))
CL(14:0/15:1(11Z)/18:0/23:1(11Z)) + Water => Myristic acid + MLCL(0:0/15:1(11Z)/18:0/23:1(11Z))
CL(14:0/15:1(11Z)/18:0/23:1(9Z)) + Water => Myristic acid + MLCL(0:0/15:1(11Z)/18:0/23:1(9Z))
CL(14:0/15:1(11Z)/18:0/25:0) + Water => Myristic acid + MLCL(0:0/15:1(11Z)/18:0/25:0)
CL(14:0/15:1(11Z)/18:0/25:1(11Z)) + Water => Myristic acid + MLCL(0:0/15:1(11Z)/18:0/25:1(11Z))
CL(14:0/15:1(11Z)/18:0/25:1(9Z)) + Water => Myristic acid + MLCL(0:0/15:1(11Z)/18:0/25:1(9Z))
CL(14:0/15:1(11Z)/18:1(11Z)/23:1(11Z)) + Water => Myristic acid + MLCL(0:0/15:1(11Z)/18:1(11Z)/23:1(11Z))
CL(14:0/15:1(11Z)/18:1(11Z)/23:1(9Z)) + Water => Myristic acid + MLCL(0:0/15:1(11Z)/18:1(11Z)/23:1(9Z))
CL(14:0/15:1(11Z)/18:1(11Z)/25:0) + Water => Myristic acid + MLCL(0:0/15:1(11Z)/18:1(11Z)/25:0)
CL(14:0/15:1(11Z)/18:1(11Z)/25:1(11Z)) + Water => Myristic acid + MLCL(0:0/15:1(11Z)/18:1(11Z)/25:1(11Z))
CL(14:0/15:1(11Z)/18:1(11Z)/25:1(9Z)) + Water => Myristic acid + MLCL(0:0/15:1(11Z)/18:1(11Z)/25:1(9Z))
CL(14:0/15:1(11Z)/18:1(9Z)/23:1(11Z)) + Water => Myristic acid + MLCL(0:0/15:1(11Z)/18:1(9Z)/23:1(11Z))
CL(14:0/15:1(11Z)/18:1(9Z)/23:1(9Z)) + Water => Myristic acid + MLCL(0:0/15:1(11Z)/18:1(9Z)/23:1(9Z))
CL(14:0/15:1(11Z)/18:1(9Z)/25:0) + Water => Myristic acid + MLCL(0:0/15:1(11Z)/18:1(9Z)/25:0)
CL(14:0/15:1(11Z)/18:1(9Z)/25:1(11Z)) + Water => Myristic acid + MLCL(0:0/15:1(11Z)/18:1(9Z)/25:1(11Z))
CL(14:0/15:1(11Z)/18:1(9Z)/25:1(9Z)) + Water => Myristic acid + MLCL(0:0/15:1(11Z)/18:1(9Z)/25:1(9Z))
CL(14:0/15:1(11Z)/20:0/23:1(11Z)) + Water => Myristic acid + MLCL(0:0/15:1(11Z)/20:0/23:1(11Z))
CL(14:0/15:1(11Z)/20:0/23:1(9Z)) + Water => Myristic acid + MLCL(0:0/15:1(11Z)/20:0/23:1(9Z))
CL(14:0/15:1(11Z)/20:1(11Z)/23:1(11Z)) + Water => Myristic acid + MLCL(0:0/15:1(11Z)/20:1(11Z)/23:1(11Z))
CL(14:0/15:1(11Z)/20:1(11Z)/23:1(9Z)) + Water => Myristic acid + MLCL(0:0/15:1(11Z)/20:1(11Z)/23:1(9Z))
CL(14:0/15:1(11Z)/20:1(13Z)/23:1(11Z)) + Water => Myristic acid + MLCL(0:0/15:1(11Z)/20:1(13Z)/23:1(11Z))
CL(14:0/15:1(11Z)/20:1(13Z)/23:1(9Z)) + Water => Myristic acid + MLCL(0:0/15:1(11Z)/20:1(13Z)/23:1(9Z))
CL(14:0/15:1(9Z)/15:1(11Z)/16:0) + Water => Myristic acid + MLCL(0:0/15:1(9Z)/15:1(11Z)/16:0)
CL(14:0/15:1(9Z)/15:1(11Z)/16:1(11Z)) + Water => Myristic acid + MLCL(0:0/15:1(9Z)/15:1(11Z)/16:1(11Z))
CL(14:0/15:1(9Z)/15:1(11Z)/16:1(9Z)) + Water => Myristic acid + MLCL(0:0/15:1(9Z)/15:1(11Z)/16:1(9Z))
CL(14:0/15:1(9Z)/15:1(11Z)/18:0) + Water => Myristic acid + MLCL(0:0/15:1(9Z)/15:1(11Z)/18:0)
CL(14:0/15:1(9Z)/15:1(11Z)/18:1(11Z)) + Water => Myristic acid + MLCL(0:0/15:1(9Z)/15:1(11Z)/18:1(11Z))
CL(14:0/15:1(9Z)/15:1(11Z)/18:1(9Z)) + Water => Myristic acid + MLCL(0:0/15:1(9Z)/15:1(11Z)/18:1(9Z))
CL(14:0/15:1(9Z)/15:1(11Z)/20:0) + Water => Myristic acid + MLCL(0:0/15:1(9Z)/15:1(11Z)/20:0)
CL(14:0/15:1(9Z)/15:1(11Z)/20:1(11Z)) + Water => Myristic acid + MLCL(0:0/15:1(9Z)/15:1(11Z)/20:1(11Z))
CL(14:0/15:1(9Z)/15:1(11Z)/20:1(13Z)) + Water => Myristic acid + MLCL(0:0/15:1(9Z)/15:1(11Z)/20:1(13Z))
CL(14:0/15:1(9Z)/15:1(11Z)/22:0) + Water => Myristic acid + MLCL(0:0/15:1(9Z)/15:1(11Z)/22:0)
CL(14:0/15:1(9Z)/15:1(11Z)/22:1(11Z)) + Water => Myristic acid + MLCL(0:0/15:1(9Z)/15:1(11Z)/22:1(11Z))
CL(14:0/15:1(9Z)/15:1(11Z)/22:1(9Z)) + Water => Myristic acid + MLCL(0:0/15:1(9Z)/15:1(11Z)/22:1(9Z))
CL(14:0/15:1(9Z)/15:1(11Z)/24:0) + Water => Myristic acid + MLCL(0:0/15:1(9Z)/15:1(11Z)/24:0)
CL(14:0/15:1(9Z)/15:1(11Z)/24:1(11Z)) + Water => Myristic acid + MLCL(0:0/15:1(9Z)/15:1(11Z)/24:1(11Z))
CL(14:0/15:1(9Z)/15:1(11Z)/24:1(9Z)) + Water => Myristic acid + MLCL(0:0/15:1(9Z)/15:1(11Z)/24:1(9Z))
CL(14:0/15:1(9Z)/15:1(11Z)/26:0) + Water => Myristic acid + MLCL(0:0/15:1(9Z)/15:1(11Z)/26:0)
CL(14:0/15:1(9Z)/15:1(11Z)/26:1(11Z)) + Water => Myristic acid + MLCL(0:0/15:1(9Z)/15:1(11Z)/26:1(11Z))
CL(14:0/15:1(9Z)/15:1(11Z)/26:1(9Z)) + Water => Myristic acid + MLCL(0:0/15:1(9Z)/15:1(11Z)/26:1(9Z))
CL(14:0/15:1(9Z)/15:1(11Z)/28:0) + Water => Myristic acid + MLCL(0:0/15:1(9Z)/15:1(11Z)/28:0)
CL(14:0/15:1(9Z)/15:1(11Z)/28:1(11Z)) + Water => Myristic acid + MLCL(0:0/15:1(9Z)/15:1(11Z)/28:1(11Z))
CL(14:0/15:1(9Z)/15:1(11Z)/28:1(9Z)) + Water => Myristic acid + MLCL(0:0/15:1(9Z)/15:1(11Z)/28:1(9Z))
CL(14:0/15:1(9Z)/15:1(9Z)/16:0) + Water => Myristic acid + MLCL(0:0/15:1(9Z)/15:1(9Z)/16:0)
CL(14:0/15:1(9Z)/15:1(9Z)/16:1(11Z)) + Water => Myristic acid + MLCL(0:0/15:1(9Z)/15:1(9Z)/16:1(11Z))
CL(14:0/15:1(9Z)/15:1(9Z)/16:1(9Z)) + Water => Myristic acid + MLCL(0:0/15:1(9Z)/15:1(9Z)/16:1(9Z))
CL(14:0/15:1(9Z)/15:1(9Z)/18:0) + Water => Myristic acid + MLCL(0:0/15:1(9Z)/15:1(9Z)/18:0)
CL(14:0/15:1(9Z)/15:1(9Z)/18:1(11Z)) + Water => Myristic acid + MLCL(0:0/15:1(9Z)/15:1(9Z)/18:1(11Z))
CL(14:0/15:1(9Z)/15:1(9Z)/18:1(9Z)) + Water => Myristic acid + MLCL(0:0/15:1(9Z)/15:1(9Z)/18:1(9Z))
CL(14:0/15:1(9Z)/15:1(9Z)/20:0) + Water => Myristic acid + MLCL(0:0/15:1(9Z)/15:1(9Z)/20:0)
CL(14:0/15:1(9Z)/15:1(9Z)/20:1(11Z)) + Water => Myristic acid + MLCL(0:0/15:1(9Z)/15:1(9Z)/20:1(11Z))
CL(14:0/15:1(9Z)/15:1(9Z)/20:1(13Z)) + Water => Myristic acid + MLCL(0:0/15:1(9Z)/15:1(9Z)/20:1(13Z))
CL(14:0/15:1(9Z)/15:1(9Z)/22:0) + Water => Myristic acid + MLCL(0:0/15:1(9Z)/15:1(9Z)/22:0)
CL(14:0/15:1(9Z)/15:1(9Z)/22:1(11Z)) + Water => Myristic acid + MLCL(0:0/15:1(9Z)/15:1(9Z)/22:1(11Z))
CL(14:0/15:1(9Z)/15:1(9Z)/22:1(9Z)) + Water => Myristic acid + MLCL(0:0/15:1(9Z)/15:1(9Z)/22:1(9Z))
CL(14:0/15:1(9Z)/15:1(9Z)/24:0) + Water => Myristic acid + MLCL(0:0/15:1(9Z)/15:1(9Z)/24:0)
CL(14:0/15:1(9Z)/15:1(9Z)/24:1(11Z)) + Water => Myristic acid + MLCL(0:0/15:1(9Z)/15:1(9Z)/24:1(11Z))
CL(14:0/15:1(9Z)/15:1(9Z)/24:1(9Z)) + Water => Myristic acid + MLCL(0:0/15:1(9Z)/15:1(9Z)/24:1(9Z))
CL(14:0/15:1(9Z)/15:1(9Z)/26:0) + Water => Myristic acid + MLCL(0:0/15:1(9Z)/15:1(9Z)/26:0)
CL(14:0/15:1(9Z)/15:1(9Z)/26:1(11Z)) + Water => Myristic acid + MLCL(0:0/15:1(9Z)/15:1(9Z)/26:1(11Z))
CL(14:0/15:1(9Z)/15:1(9Z)/26:1(9Z)) + Water => Myristic acid + MLCL(0:0/15:1(9Z)/15:1(9Z)/26:1(9Z))
CL(14:0/15:1(9Z)/15:1(9Z)/28:0) + Water => Myristic acid + MLCL(0:0/15:1(9Z)/15:1(9Z)/28:0)
CL(14:0/15:1(9Z)/15:1(9Z)/28:1(11Z)) + Water => Myristic acid + MLCL(0:0/15:1(9Z)/15:1(9Z)/28:1(11Z))
CL(14:0/15:1(9Z)/15:1(9Z)/28:1(9Z)) + Water => Myristic acid + MLCL(0:0/15:1(9Z)/15:1(9Z)/28:1(9Z))
CL(14:0/15:1(9Z)/16:0/23:1(11Z)) + Water => Myristic acid + MLCL(0:0/15:1(9Z)/16:0/23:1(11Z))
CL(14:0/15:1(9Z)/16:0/23:1(9Z)) + Water => Myristic acid + MLCL(0:0/15:1(9Z)/16:0/23:1(9Z))
CL(14:0/15:1(9Z)/16:0/25:0) + Water => Myristic acid + MLCL(0:0/15:1(9Z)/16:0/25:0)
CL(14:0/15:1(9Z)/16:0/25:1(11Z)) + Water => Myristic acid + MLCL(0:0/15:1(9Z)/16:0/25:1(11Z))
CL(14:0/15:1(9Z)/16:0/25:1(9Z)) + Water => Myristic acid + MLCL(0:0/15:1(9Z)/16:0/25:1(9Z))
CL(14:0/15:1(9Z)/16:0/27:0) + Water => Myristic acid + MLCL(0:0/15:1(9Z)/16:0/27:0)
CL(14:0/15:1(9Z)/16:0/27:1(11Z)) + Water => Myristic acid + MLCL(0:0/15:1(9Z)/16:0/27:1(11Z))
CL(14:0/15:1(9Z)/16:0/27:1(9Z)) + Water => Myristic acid + MLCL(0:0/15:1(9Z)/16:0/27:1(9Z))
CL(14:0/15:1(9Z)/16:1(11Z)/23:1(11Z)) + Water => Myristic acid + MLCL(0:0/15:1(9Z)/16:1(11Z)/23:1(11Z))
CL(14:0/15:1(9Z)/16:1(11Z)/23:1(9Z)) + Water => Myristic acid + MLCL(0:0/15:1(9Z)/16:1(11Z)/23:1(9Z))
CL(14:0/15:1(9Z)/16:1(11Z)/25:0) + Water => Myristic acid + MLCL(0:0/15:1(9Z)/16:1(11Z)/25:0)
CL(14:0/15:1(9Z)/16:1(11Z)/25:1(11Z)) + Water => Myristic acid + MLCL(0:0/15:1(9Z)/16:1(11Z)/25:1(11Z))
CL(14:0/15:1(9Z)/16:1(11Z)/25:1(9Z)) + Water => Myristic acid + MLCL(0:0/15:1(9Z)/16:1(11Z)/25:1(9Z))
CL(14:0/15:1(9Z)/16:1(11Z)/27:0) + Water => Myristic acid + MLCL(0:0/15:1(9Z)/16:1(11Z)/27:0)
CL(14:0/15:1(9Z)/16:1(11Z)/27:1(11Z)) + Water => Myristic acid + MLCL(0:0/15:1(9Z)/16:1(11Z)/27:1(11Z))
CL(14:0/15:1(9Z)/16:1(11Z)/27:1(9Z)) + Water => Myristic acid + MLCL(0:0/15:1(9Z)/16:1(11Z)/27:1(9Z))
CL(14:0/15:1(9Z)/16:1(9Z)/23:1(11Z)) + Water => Myristic acid + MLCL(0:0/15:1(9Z)/16:1(9Z)/23:1(11Z))
CL(14:0/15:1(9Z)/16:1(9Z)/23:1(9Z)) + Water => Myristic acid + MLCL(0:0/15:1(9Z)/16:1(9Z)/23:1(9Z))
CL(14:0/15:1(9Z)/16:1(9Z)/25:0) + Water => Myristic acid + MLCL(0:0/15:1(9Z)/16:1(9Z)/25:0)
CL(14:0/15:1(9Z)/16:1(9Z)/25:1(11Z)) + Water => Myristic acid + MLCL(0:0/15:1(9Z)/16:1(9Z)/25:1(11Z))
CL(14:0/15:1(9Z)/16:1(9Z)/25:1(9Z)) + Water => Myristic acid + MLCL(0:0/15:1(9Z)/16:1(9Z)/25:1(9Z))
CL(14:0/15:1(9Z)/16:1(9Z)/27:0) + Water => Myristic acid + MLCL(0:0/15:1(9Z)/16:1(9Z)/27:0)
CL(14:0/15:1(9Z)/16:1(9Z)/27:1(11Z)) + Water => Myristic acid + MLCL(0:0/15:1(9Z)/16:1(9Z)/27:1(11Z))
CL(14:0/15:1(9Z)/16:1(9Z)/27:1(9Z)) + Water => Myristic acid + MLCL(0:0/15:1(9Z)/16:1(9Z)/27:1(9Z))
CL(14:0/15:1(9Z)/18:0/23:1(11Z)) + Water => Myristic acid + MLCL(0:0/15:1(9Z)/18:0/23:1(11Z))
CL(14:0/15:1(9Z)/18:0/23:1(9Z)) + Water => Myristic acid + MLCL(0:0/15:1(9Z)/18:0/23:1(9Z))
CL(14:0/15:1(9Z)/18:0/25:0) + Water => Myristic acid + MLCL(0:0/15:1(9Z)/18:0/25:0)
CL(14:0/15:1(9Z)/18:0/25:1(11Z)) + Water => Myristic acid + MLCL(0:0/15:1(9Z)/18:0/25:1(11Z))
CL(14:0/15:1(9Z)/18:0/25:1(9Z)) + Water => Myristic acid + MLCL(0:0/15:1(9Z)/18:0/25:1(9Z))
CL(14:0/15:1(9Z)/18:1(11Z)/23:1(11Z)) + Water => Myristic acid + MLCL(0:0/15:1(9Z)/18:1(11Z)/23:1(11Z))
CL(14:0/15:1(9Z)/18:1(11Z)/23:1(9Z)) + Water => Myristic acid + MLCL(0:0/15:1(9Z)/18:1(11Z)/23:1(9Z))
CL(14:0/15:1(9Z)/18:1(11Z)/25:0) + Water => Myristic acid + MLCL(0:0/15:1(9Z)/18:1(11Z)/25:0)
CL(14:0/15:1(9Z)/18:1(11Z)/25:1(11Z)) + Water => Myristic acid + MLCL(0:0/15:1(9Z)/18:1(11Z)/25:1(11Z))
CL(14:0/15:1(9Z)/18:1(11Z)/25:1(9Z)) + Water => Myristic acid + MLCL(0:0/15:1(9Z)/18:1(11Z)/25:1(9Z))
CL(14:0/15:1(9Z)/18:1(9Z)/23:1(11Z)) + Water => Myristic acid + MLCL(0:0/15:1(9Z)/18:1(9Z)/23:1(11Z))
CL(14:0/15:1(9Z)/18:1(9Z)/23:1(9Z)) + Water => Myristic acid + MLCL(0:0/15:1(9Z)/18:1(9Z)/23:1(9Z))
CL(14:0/15:1(9Z)/18:1(9Z)/25:0) + Water => Myristic acid + MLCL(0:0/15:1(9Z)/18:1(9Z)/25:0)
CL(14:0/15:1(9Z)/18:1(9Z)/25:1(11Z)) + Water => Myristic acid + MLCL(0:0/15:1(9Z)/18:1(9Z)/25:1(11Z))
CL(14:0/15:1(9Z)/18:1(9Z)/25:1(9Z)) + Water => Myristic acid + MLCL(0:0/15:1(9Z)/18:1(9Z)/25:1(9Z))
CL(14:0/15:1(9Z)/20:0/23:1(11Z)) + Water => Myristic acid + MLCL(0:0/15:1(9Z)/20:0/23:1(11Z))
CL(14:0/15:1(9Z)/20:0/23:1(9Z)) + Water => Myristic acid + MLCL(0:0/15:1(9Z)/20:0/23:1(9Z))
CL(14:0/15:1(9Z)/20:1(11Z)/23:1(11Z)) + Water => Myristic acid + MLCL(0:0/15:1(9Z)/20:1(11Z)/23:1(11Z))
CL(14:0/15:1(9Z)/20:1(11Z)/23:1(9Z)) + Water => Myristic acid + MLCL(0:0/15:1(9Z)/20:1(11Z)/23:1(9Z))
CL(14:0/15:1(9Z)/20:1(13Z)/23:1(11Z)) + Water => Myristic acid + MLCL(0:0/15:1(9Z)/20:1(13Z)/23:1(11Z))
CL(14:0/15:1(9Z)/20:1(13Z)/23:1(9Z)) + Water => Myristic acid + MLCL(0:0/15:1(9Z)/20:1(13Z)/23:1(9Z))
CL(14:0/16:0/14:0/16:0) + Water => Myristic acid + MLCL(0:0/16:0/14:0/16:0)
CL(14:0/16:0/16:0/16:0) + Water => Myristic acid + MLCL(0:0/16:0/16:0/16:0)
CL(14:0/16:0/16:0/16:1(11Z)) + Water => Myristic acid + MLCL(0:0/16:0/16:0/16:1(11Z))
CL(14:0/16:0/16:0/16:1(9Z)) + Water => Myristic acid + MLCL(0:0/16:0/16:0/16:1(9Z))
CL(14:0/16:0/16:0/18:0) + Water => Myristic acid + MLCL(0:0/16:0/16:0/18:0)
CL(14:0/16:0/16:0/18:1(11Z)) + Water => Myristic acid + MLCL(0:0/16:0/16:0/18:1(11Z))
CL(14:0/16:0/16:0/18:1(9Z)) + Water => Myristic acid + MLCL(0:0/16:0/16:0/18:1(9Z))
CL(14:0/16:0/16:0/20:0) + Water => Myristic acid + MLCL(0:0/16:0/16:0/20:0)
CL(14:0/16:0/16:0/20:1(11Z)) + Water => Myristic acid + MLCL(0:0/16:0/16:0/20:1(11Z))
CL(14:0/16:0/16:0/20:1(13Z)) + Water => Myristic acid + MLCL(0:0/16:0/16:0/20:1(13Z))
CL(14:0/16:0/16:0/22:0) + Water => Myristic acid + MLCL(0:0/16:0/16:0/22:0)
CL(14:0/16:0/16:0/22:1(11Z)) + Water => Myristic acid + MLCL(0:0/16:0/16:0/22:1(11Z))
CL(14:0/16:0/16:0/22:1(9Z)) + Water => Myristic acid + MLCL(0:0/16:0/16:0/22:1(9Z))
CL(14:0/16:0/16:0/24:0) + Water => Myristic acid + MLCL(0:0/16:0/16:0/24:0)
CL(14:0/16:0/16:0/24:1(11Z)) + Water => Myristic acid + MLCL(0:0/16:0/16:0/24:1(11Z))
CL(14:0/16:0/16:0/24:1(9Z)) + Water => Myristic acid + MLCL(0:0/16:0/16:0/24:1(9Z))
CL(14:0/16:0/16:0/26:0) + Water => Myristic acid + MLCL(0:0/16:0/16:0/26:0)
CL(14:0/16:0/16:0/26:1(11Z)) + Water => Myristic acid + MLCL(0:0/16:0/16:0/26:1(11Z))
CL(14:0/16:0/16:0/26:1(9Z)) + Water => Myristic acid + MLCL(0:0/16:0/16:0/26:1(9Z))
CL(14:0/16:0/16:1(11Z)/16:1(11Z)) + Water => Myristic acid + MLCL(0:0/16:0/16:1(11Z)/16:1(11Z))
CL(14:0/16:0/16:1(11Z)/16:1(9Z)) + Water => Myristic acid + MLCL(0:0/16:0/16:1(11Z)/16:1(9Z))
CL(14:0/16:0/16:1(11Z)/18:0) + Water => Myristic acid + MLCL(0:0/16:0/16:1(11Z)/18:0)
CL(14:0/16:0/16:1(11Z)/18:1(11Z)) + Water => Myristic acid + MLCL(0:0/16:0/16:1(11Z)/18:1(11Z))
CL(14:0/16:0/16:1(11Z)/18:1(9Z)) + Water => Myristic acid + MLCL(0:0/16:0/16:1(11Z)/18:1(9Z))
CL(14:0/16:0/16:1(11Z)/20:0) + Water => Myristic acid + MLCL(0:0/16:0/16:1(11Z)/20:0)
CL(14:0/16:0/16:1(11Z)/20:1(11Z)) + Water => Myristic acid + MLCL(0:0/16:0/16:1(11Z)/20:1(11Z))
CL(14:0/16:0/16:1(11Z)/20:1(13Z)) + Water => Myristic acid + MLCL(0:0/16:0/16:1(11Z)/20:1(13Z))
CL(14:0/16:0/16:1(11Z)/22:0) + Water => Myristic acid + MLCL(0:0/16:0/16:1(11Z)/22:0)
CL(14:0/16:0/16:1(11Z)/22:1(11Z)) + Water => Myristic acid + MLCL(0:0/16:0/16:1(11Z)/22:1(11Z))
CL(14:0/16:0/16:1(11Z)/22:1(9Z)) + Water => Myristic acid + MLCL(0:0/16:0/16:1(11Z)/22:1(9Z))
CL(14:0/16:0/16:1(11Z)/24:0) + Water => Myristic acid + MLCL(0:0/16:0/16:1(11Z)/24:0)
CL(14:0/16:0/16:1(11Z)/24:1(11Z)) + Water => Myristic acid + MLCL(0:0/16:0/16:1(11Z)/24:1(11Z))
CL(14:0/16:0/16:1(11Z)/24:1(9Z)) + Water => Myristic acid + MLCL(0:0/16:0/16:1(11Z)/24:1(9Z))
CL(14:0/16:0/16:1(11Z)/26:0) + Water => Myristic acid + MLCL(0:0/16:0/16:1(11Z)/26:0)
CL(14:0/16:0/16:1(11Z)/26:1(11Z)) + Water => Myristic acid + MLCL(0:0/16:0/16:1(11Z)/26:1(11Z))
CL(14:0/16:0/16:1(11Z)/26:1(9Z)) + Water => Myristic acid + MLCL(0:0/16:0/16:1(11Z)/26:1(9Z))
CL(14:0/16:0/16:1(9Z)/16:1(11Z)) + Water => Myristic acid + MLCL(0:0/16:0/16:1(9Z)/16:1(11Z))
CL(14:0/16:0/16:1(9Z)/16:1(9Z)) + Water => Myristic acid + MLCL(0:0/16:0/16:1(9Z)/16:1(9Z))
CL(14:0/16:0/16:1(9Z)/18:0) + Water => Myristic acid + MLCL(0:0/16:0/16:1(9Z)/18:0)
CL(14:0/16:0/16:1(9Z)/18:1(11Z)) + Water => Myristic acid + MLCL(0:0/16:0/16:1(9Z)/18:1(11Z))
CL(14:0/16:0/16:1(9Z)/18:1(9Z)) + Water => Myristic acid + MLCL(0:0/16:0/16:1(9Z)/18:1(9Z))
CL(14:0/16:0/16:1(9Z)/20:0) + Water => Myristic acid + MLCL(0:0/16:0/16:1(9Z)/20:0)
CL(14:0/16:0/16:1(9Z)/20:1(11Z)) + Water => Myristic acid + MLCL(0:0/16:0/16:1(9Z)/20:1(11Z))
CL(14:0/16:0/16:1(9Z)/20:1(13Z)) + Water => Myristic acid + MLCL(0:0/16:0/16:1(9Z)/20:1(13Z))
CL(14:0/16:0/16:1(9Z)/22:0) + Water => Myristic acid + MLCL(0:0/16:0/16:1(9Z)/22:0)
CL(14:0/16:0/16:1(9Z)/22:1(11Z)) + Water => Myristic acid + MLCL(0:0/16:0/16:1(9Z)/22:1(11Z))
CL(14:0/16:0/16:1(9Z)/22:1(9Z)) + Water => Myristic acid + MLCL(0:0/16:0/16:1(9Z)/22:1(9Z))
CL(14:0/16:0/16:1(9Z)/24:0) + Water => Myristic acid + MLCL(0:0/16:0/16:1(9Z)/24:0)
CL(14:0/16:0/16:1(9Z)/24:1(11Z)) + Water => Myristic acid + MLCL(0:0/16:0/16:1(9Z)/24:1(11Z))
CL(14:0/16:0/16:1(9Z)/24:1(9Z)) + Water => Myristic acid + MLCL(0:0/16:0/16:1(9Z)/24:1(9Z))
CL(14:0/16:0/16:1(9Z)/26:0) + Water => Myristic acid + MLCL(0:0/16:0/16:1(9Z)/26:0)
CL(14:0/16:0/16:1(9Z)/26:1(11Z)) + Water => Myristic acid + MLCL(0:0/16:0/16:1(9Z)/26:1(11Z))
CL(14:0/16:0/16:1(9Z)/26:1(9Z)) + Water => Myristic acid + MLCL(0:0/16:0/16:1(9Z)/26:1(9Z))
CL(14:0/16:0/18:0/18:0) + Water => Myristic acid + MLCL(0:0/16:0/18:0/18:0)
CL(14:0/16:0/18:0/18:1(11Z)) + Water => Myristic acid + MLCL(0:0/16:0/18:0/18:1(11Z))
CL(14:0/16:0/18:0/18:1(9Z)) + Water => Myristic acid + MLCL(0:0/16:0/18:0/18:1(9Z))
CL(14:0/16:0/18:0/20:0) + Water => Myristic acid + MLCL(0:0/16:0/18:0/20:0)
CL(14:0/16:0/18:0/20:1(11Z)) + Water => Myristic acid + MLCL(0:0/16:0/18:0/20:1(11Z))
CL(14:0/16:0/18:0/20:1(13Z)) + Water => Myristic acid + MLCL(0:0/16:0/18:0/20:1(13Z))
CL(14:0/16:0/18:0/22:0) + Water => Myristic acid + MLCL(0:0/16:0/18:0/22:0)
CL(14:0/16:0/18:0/22:1(11Z)) + Water => Myristic acid + MLCL(0:0/16:0/18:0/22:1(11Z))

Enzyme or complex: Cardiolipin-specific phospholipase (Cardiolipin-specific deacylase 1, mitochondrial, CLD1, UniProt P53264) (part 20 of 37)